One subsystem of GCA_000012845.1 (dienerlab/2026_strain_course), a genome-scale metabolic model of an organism or community that the file does not name: 59 reactions and 10 genes.

- H+ + L-Alanine + Pimeloyl-CoA => CO2 + CoA + 8-Amino-7-oxononanoate in the cytosol. 6-Carboxyhexanoyl-CoA:L-alanine C-carboxyhexanoyltransferase (decarboxylating) (EC 2.3.1.47), encoded by CP000140_1_1249 or CP000140_1_1905 or CP000140_1_1943 or CP000140_1_2968.
- H+ + NADH + (2E)-Dodecenoyl-[acp] => NAD + Dodecanoyl-ACP in the cytosol. Dodecanoyl-[acyl-carrier protein]:malonyl-CoA C-acyltransferase(decarboxylating, oxoacyl- and enoyl-reducing) (EC 2.3.1.85, 2.3.1.86), encoded by CP000140_1_1632 or CP000140_1_2286 or CP000140_1_2777 or CP000140_1_2794 or CP000140_1_614.
- (R)-3-Hydroxybutanoyl-[acyl-carrier protein] => H2O + But-2-enoyl-[acyl-carrier protein] in the cytosol. (3R)-3-Hydroxybutanoyl-[acyl-carrier-protein] hydro-lyase (EC 4.2.1.59), encoded by CP000140_1_2137.
- H+ + NADH + But-2-enoyl-[acyl-carrier protein] => NAD + Butyryl-ACP in the cytosol. Butyryl-[acyl-carrier protein]:malonyl-CoA C-acyltransferase(decarboxylating, oxoacyl- and enoyl-reducing) (EC 2.3.1.85, 2.3.1.86), encoded by CP000140_1_1632 or CP000140_1_2286 or CP000140_1_2777 or CP000140_1_2794 or CP000140_1_614.
- (R)-3-Hydroxyacyl-[acyl-carrier protein] <=> H2O + But-2-enoyl-[acyl-carrier protein] in the cytosol. 3-hydroxyacyl-[acyl-carrier-protein] dehydratase (n-C4:0) (EC 4.2.1.59), encoded by CP000140_1_2137.
- D-3-Hydroxyhexanoyl-[acp] <=> H2O + (2E)-Hexenoyl-[acp] in the cytosol. (3R)-3-Hydroxybutanoyl-[acyl-carrier-protein] hydro-lyase (EC 2.3.1.85, 2.3.1.86), encoded by CP000140_1_2137 or CP000140_1_2286 or CP000140_1_2777 or CP000140_1_2794 or CP000140_1_614.
- H+ + NADH + (2E)-Hexenoyl-[acp] => NAD + Hexanoyl-ACP in the cytosol. Hexanoyl-[acyl-carrier protein]:malonyl-CoA C-acyltransferase(decarboxylating, oxoacyl- and enoyl-reducing) (EC 2.3.1.85, 2.3.1.86), encoded by CP000140_1_1632 or CP000140_1_2286 or CP000140_1_2777 or CP000140_1_2794 or CP000140_1_614.
- R-3-hydroxypalmitoyl-acyl-carrierprotein- <=> H2O + (2E)-Hexadecenoyl-[acp] in the cytosol. (3R)-3-Hydroxypalmitoyl-[acyl-carrier-protein] hydro-lyase (EC 2.3.1.85, 2.3.1.86), encoded by CP000140_1_2137 or CP000140_1_2286 or CP000140_1_2777 or CP000140_1_2794 or CP000140_1_614.
- H+ + NADH + (2E)-Hexadecenoyl-[acp] => NAD + hexadecanoyl-acp in the cytosol. Hexadecanoyl-[acyl-carrier protein]:malonyl-CoA C-acyltransferase(decarboxylating, oxoacyl- and enoyl-reducing) (EC 2.3.1.85, 2.3.1.86), encoded by CP000140_1_1632 or CP000140_1_2286 or CP000140_1_2777 or CP000140_1_2794 or CP000140_1_614.
- H+ + NADH + (2E)-Hexadecenoyl-[acp] => NAD + Palmitoyl-ACP in the cytosol. trans hexadecenoyl-[acp] reductase (EC 1.3.1.9), encoded by CP000140_1_1632.
- (R)-3-Hydroxyoctanoyl-[acyl-carrier protein] => H2O + (2E)-Octenoyl-[acp] in the cytosol. (3R)-3-Hydroxybutanoyl-[acyl-carrier-protein] hydro-lyase (EC 2.3.1.85, 2.3.1.86), encoded by CP000140_1_2137 or CP000140_1_2286 or CP000140_1_2777 or CP000140_1_2794 or CP000140_1_614.
- H+ + NADH + (2E)-Octenoyl-[acp] => NAD + Octanoyl-ACP in the cytosol. Octanoyl-[acyl-carrier protein]:malonyl-CoA C-acyltransferase(decarboxylating, oxoacyl- and enoyl-reducing) (EC 2.3.1.85, 2.3.1.86), encoded by CP000140_1_1632 or CP000140_1_2286 or CP000140_1_2777 or CP000140_1_2794 or CP000140_1_614.
- HMA <=> H2O + (2E)-Tetradecenoyl-[acp] in the cytosol. (3R)-3-Hydroxypalmitoyl-[acyl-carrier-protein] hydro-lyase (EC 2.3.1.85, 2.3.1.86), encoded by CP000140_1_2137 or CP000140_1_2286 or CP000140_1_2777 or CP000140_1_2794 or CP000140_1_614.
- H+ + NADH + (2E)-Tetradecenoyl-[acp] => NAD + Myristoyl-ACP in the cytosol. Tetradecanoyl-[acyl-carrier protein]:malonyl-CoA C-acyltransferase(decarboxylating, oxoacyl- and enoyl-reducing) (EC 2.3.1.85, 2.3.1.86), encoded by CP000140_1_1632 or CP000140_1_2286 or CP000140_1_2777 or CP000140_1_2794 or CP000140_1_614.
- NADP + R-3-hydroxypalmitoyl-acyl-carrierprotein- <=> H+ + NADPH + 3-oxohexadecanoyl-acp in the cytosol. (3R)-3-Hydroxypalmitoyl-[acyl-carrier-protein]:NADP+ oxidoreductase (EC 2.3.1.85, 2.3.1.86), encoded by CP000140_1_2286 or CP000140_1_2777 or CP000140_1_2794 or CP000140_1_614.
- NADP + D-3-Hydroxyhexanoyl-[acp] <=> H+ + NADPH + 3-Oxohexanoyl-[acp] in the cytosol. (3R)-3-Hydroxyhexanoyl-[acyl-carrier-protein]:NADP+ oxidoreductase (EC 2.3.1.85, 2.3.1.86), encoded by CP000140_1_2286 or CP000140_1_2777 or CP000140_1_2794 or CP000140_1_614.
- H+ + NADPH + 3-oxodecanoyl-acp => NADP + (R)-3-Hydroxydecanoyl-[acyl-carrier protein] in the cytosol. (3R)-3-Hydroxydecanoyl-[acyl-carrier-protein]:NADP+ oxidoreductase (EC 2.3.1.85, 2.3.1.86), encoded by CP000140_1_2286 or CP000140_1_2777 or CP000140_1_2794 or CP000140_1_614.
- (R)-3-Hydroxydecanoyl-[acyl-carrier protein] <=> H2O + (2E)-Decenoyl-[acp] in the cytosol. (3R)-3-Hydroxybutanoyl-[acyl-carrier-protein] hydro-lyase (EC 2.3.1.85, 2.3.1.86), encoded by CP000140_1_2137 or CP000140_1_2286 or CP000140_1_2777 or CP000140_1_2794 or CP000140_1_614.
- H+ + NADH + (2E)-Decenoyl-[acp] => NAD + Decanoyl-ACP in the cytosol. Decanoyl-[acyl-carrier protein]:malonyl-CoA C-acyltransferase(decarboxylating, oxoacyl- and enoyl-reducing) (EC 2.3.1.85, 2.3.1.86), encoded by CP000140_1_1632 or CP000140_1_2286 or CP000140_1_2777 or CP000140_1_2794 or CP000140_1_614.
- NADP + (R)-3-Hydroxybutanoyl-[acyl-carrier protein] <=> H+ + NADPH + Acetoacetyl-ACP in the cytosol. (3R)-3-Hydroxybutanoyl-[acyl-carrier protein]:NADP+ oxidoreductase (EC 2.3.1.85, 2.3.1.86), encoded by CP000140_1_2286 or CP000140_1_2777 or CP000140_1_2794 or CP000140_1_614.
- NADP + D-3-Hydroxydodecanoyl-[acp] <=> H+ + NADPH + 3-oxododecanoyl-acp in the cytosol. (3R)-3-Hydroxydodecanoyl-[acyl-carrier-protein]:NADP+ oxidoreductase (EC 2.3.1.85, 2.3.1.86), encoded by CP000140_1_2286 or CP000140_1_2777 or CP000140_1_2794 or CP000140_1_614.
- NADP + (R)-3-Hydroxyoctanoyl-[acyl-carrier protein] <=> H+ + NADPH + 3-oxooctanoyl-acp in the cytosol. (3R)-3-Hydroxyoctanoyl-[acyl-carrier-protein]:NADP+ oxidoreductase (EC 2.3.1.85, 2.3.1.86), encoded by CP000140_1_2286 or CP000140_1_2777 or CP000140_1_2794 or CP000140_1_614.
- NADP + HMA <=> H+ + NADPH + 3-oxotetradecanoyl-acp in the cytosol. (3R)-3-Hydroxytetradecanoyl-[acyl-carrier-protein]:NADP+ oxidoreductase (EC 2.3.1.85, 2.3.1.86), encoded by CP000140_1_2286 or CP000140_1_2777 or CP000140_1_2794 or CP000140_1_614.
- H+ + NADPH + 4-methyl-3-oxo-hexanoyl-ACP <=> NADP + 4-methyl-3-hydroxy-hexanoyl-ACP in the cytosol. 4-methyl-3-oxo-hexanoyl-ACP:NADP+ oxidoreductase (EC 1.1.1.100), no gene assigned.
- H+ + NADPH + 6-methyl-3-oxo-octanoyl-ACP <=> NADP + 6-methyl-3-hydroxy-octanoyl-ACP in the cytosol. 6-methyl-3-oxo-octanoyl-ACP:NADP+ oxidoreductase (EC 1.1.1.100), no gene assigned.
- H+ + NADPH + 8-methyl-3-oxo-decanoyl-ACP <=> NADP + 8-methyl-3-hydroxy-decanoyl-ACP in the cytosol. 8-methyl-3-oxo-decanoyl-ACP:NADP+ oxidoreductase (EC 1.1.1.100), no gene assigned.
- H+ + NADPH + 10-methyl-3-oxo-dodecanoyl-ACP <=> NADP + 10-methyl-3-hydroxy-dodecanoyl-ACP in the cytosol. 10-methyl-3-oxo-dodecanoyl-ACP:NADP+ oxidoreductase (EC 1.1.1.100), no gene assigned.
- H+ + NADPH + 12-methyl-3-oxo-tetra-decanoyl-ACP <=> NADP + 12-methyl-3-hydroxy-tetra-decanoyl-ACP in the cytosol. 12-methyl-3-oxo-tetra-decanoyl-ACP:NADP+ oxidoreductase (EC 1.1.1.100), no gene assigned.
- H+ + NADPH + 14-methyl-3-oxo-hexa-decanoyl-ACP <=> NADP + 14-methyl-3-hydroxy-hexa-decanoyl-ACP in the cytosol. 14-methyl-3-oxo-hexa-decanoyl-ACP:NADP+ oxidoreductase (EC 1.1.1.100), no gene assigned.
- H+ + NADPH + 5-methyl-3-oxo-hexanoyl-ACP <=> NADP + 5-methyl-3-hydroxy-hexanoyl-ACP in the cytosol. 5-methyl-3-oxo-hexanoyl-ACP:NADP+ oxidoreductase (EC 1.1.1.100), no gene assigned.
- H+ + NADPH + 7-methyl-3-oxo-octanoyl-ACP <=> NADP + 7-methyl-3-hydroxy-octanoyl-ACP in the cytosol. 7-methyl-3-oxo-octanoyl-ACP:NADP+ oxidoreductase (EC 1.1.1.100), no gene assigned.
- H+ + NADPH + 9-methyl-3-oxo-decanoyl-ACP <=> NADP + 9-methyl-3-hydroxy-decanoyl-ACP in the cytosol. 9-methyl-3-oxo-decanoyl-ACP:NADP+ oxidoreductase (EC 1.1.1.100), no gene assigned.
- H+ + NADPH + 11-methyl-3-oxo-dodecanoyl-ACP <=> NADP + 11-methyl-3-hydroxy-dodecanoyl-ACP in the cytosol. 11-methyl-3-oxo-dodecanoyl-ACP:NADP+ oxidoreductase (EC 1.1.1.100), no gene assigned.
- H+ + NADPH + 13-methyl-3-oxo-tetra-decanoyl-ACP <=> NADP + 13-methyl-3-hydroxy-tetra-decanoyl-ACP in the cytosol. 13-methyl-3-oxo-tetra-decanoyl-ACP:NADP+ oxidoreductase (EC 1.1.1.100), no gene assigned.
- H+ + NADPH + 15-methyl-3-oxo-hexa-decanoyl-ACP <=> NADP + 15-methyl-3-hydroxy-hexa-decanoyl-ACP in the cytosol. 15-methyl-3-oxo-hexa-decanoyl-ACP:NADP+ oxidoreductase (EC 1.1.1.100), no gene assigned.
- H+ + NADPH + 4-methyl-3-oxo-pentanoyl-ACP <=> NADP + 4-methyl-3-hydroxy-pentanoyl-ACP in the cytosol. 4-methyl-3-oxo-pentanoyl-ACP:NADP+ oxidoreductase (EC 1.1.1.100), no gene assigned.
- H+ + NADPH + 6-methyl-3-oxo-heptanoyl-ACP <=> NADP + 6-methyl-3-hydroxy-heptanoyl-ACP in the cytosol. 6-methyl-3-oxo-heptanoyl-ACP:NADP+ oxidoreductase (EC 1.1.1.100), no gene assigned.
- H+ + NADPH + 8-methyl-3-oxo-nonanoyl-ACP <=> NADP + 8-methyl-3-hydroxy-nonanoyl-ACP in the cytosol. 8-methyl-3-oxo-nonanoyl-ACP:NADP+ oxidoreductase (EC 1.1.1.100), no gene assigned.
- H+ + NADPH + 10-methyl-3-oxo-undecanoyl-ACP <=> NADP + 10-methyl-3-hydroxy-undecanoyl-ACP in the cytosol. 10-methyl-3-oxo-undecanoyl-ACP:NADP+ oxidoreductase (EC 1.1.1.100), no gene assigned.
- H+ + NADPH + 12-methyl-3-oxo-tridecanoyl-ACP <=> NADP + 12-methyl-3-hydroxy-tridecanoyl-ACP in the cytosol. 12-methyl-3-oxo-tridecanoyl-ACP:NADP+ oxidoreductase (EC 1.1.1.100), no gene assigned.
- H+ + NADPH + 14-methyl-3-oxo-pentadecanoyl-ACP <=> NADP + 14-methyl-3-hydroxy-pentadecanoyl-ACP in the cytosol. 14-methyl-3-oxo-pentadecanoyl-ACP:NADP+ oxidoreductase (EC 1.1.1.100), no gene assigned.
- H+ + NADPH + 3-Oxooctodecanoyl-ACP <=> NADP + 3-Hydroxyoctodecanoyl-ACP in the cytosol. 3-Hydroxyoctodecanoyl-ACP:NADP+ oxidoreductase (EC 1.1.1.100), no gene assigned.
- H+ + NADH + trans-2,3-Dehydroacyl-[acyl-carrier protein] => NAD + Acyl-[acyl-carrier protein] in the cytosol. acyl-[acyl-carrier-protein]:NAD+ oxidoreductase (EC 1.3.1.9), encoded by CP000140_1_1632.
- R-3-hydroxypalmitoyl-acyl-carrierprotein- <=> H2O + 2-Hexadecenoyl-[acyl-carrier protein] in the cytosol. (3R)-3-Hydroxypalmitoyl-[acyl-carrier protein] hydro-lyase (EC 4.2.1.59), encoded by CP000140_1_2137.
- H+ + NADH + (2E)-Octadecenoyl-[acp] => NAD + Stearoyl-[acyl-carrier protein] in the cytosol. rxn07579 (EC 1.3.1.9), encoded by CP000140_1_1632.
- H+ + NADPH + 3-oxo-cis-dodec-5-enoyl-[acyl-carrier protein] <=> NADP + (R)-3-hydroxy-cis-dodec-5-enoyl-[acyl-carrier protein] in the cytosol. 3-oxoacyl-[acyl-carrier-protein] reductase (n-C12:1) (EC 1.1.1.100), no gene assigned.
- (R)-3-hydroxy-cis-dodec-5-enoyl-[acyl-carrier protein] => H2O + trans-3-cis-5-dodecenoyl-[acyl-carrier protein] in the cytosol. 3-hydroxyacyl-[acyl-carrier-protein] dehydratase (n-C12:1) (EC 4.2.1.59), encoded by CP000140_1_2137.
- H+ + NADH + trans-3-cis-5-dodecenoyl-[acyl-carrier protein] <=> NAD + cis-dodec-5-enoyl-[acyl-carrier protein] in the cytosol. enoyl-[acyl-carrier-protein] reductase (NADH) (n-C12:1) (EC 1.3.1.9), encoded by CP000140_1_1632.
- H+ + NADPH + 3-oxo-cis-myristol-7-eoyl-[acyl-carrier protein] <=> NADP + (R)-3-hydroxy-cis-myristol-7-eoyl-[acyl-carrier protein] in the cytosol. 3-oxoacyl-[acyl-carrier-protein] reductase (n-C14:1) (EC 1.1.1.100), no gene assigned.
- (R)-3-hydroxy-cis-myristol-7-eoyl-[acyl-carrier protein] => H2O + trans-3-cis-7-myristoleoyl-[acyl-carrier protein] in the cytosol. 3-hydroxyacyl-[acyl-carrier-protein] dehydratase (n-C14:1) (EC 4.2.1.59), encoded by CP000140_1_2137.
- H+ + NADH + trans-3-cis-7-myristoleoyl-[acyl-carrier protein] <=> NAD + Tetradecenoyl-ACP in the cytosol. enoyl-[acyl-carrier-protein] reductase (NADH) (n-C14:1) (EC 1.3.1.9), encoded by CP000140_1_1632.
- H+ + NADPH + 3-oxo-cis-palm-9-eoyl-[acyl-carrier protein] <=> NADP + (R)-3-hydroxy-cis-palm-9-eoyl-[acyl-carrier protein] in the cytosol. 3-oxoacyl-[acyl-carrier-protein] reductase (n-C16:1) (EC 1.1.1.100), no gene assigned.
- (R)-3-hydroxy-cis-palm-9-eoyl-[acyl-carrier protein] => H2O + trans-3-cis-9-palmitoleoyl-[acyl-carrier protein] in the cytosol. 3-hydroxyacyl-[acyl-carrier-protein] dehydratase (n-C16:1) (EC 4.2.1.59), encoded by CP000140_1_2137.
- H+ + NADH + trans-3-cis-9-palmitoleoyl-[acyl-carrier protein] <=> NAD + Hexadecenoyl-ACP in the cytosol. enoyl-[acyl-carrier-protein] reductase (NADH) (n-C16:1) (EC 1.3.1.9), encoded by CP000140_1_1632.
- H+ + NADPH + 3-Oxooctadecanoyl-[acyl-carrier protein] <=> NADP + R-3-Hydroxyoctadecanoyl-acyl-carrierprotein- in the cytosol. 3-oxoacyl-[acyl-carrier-protein] reductase (n-C18:0) (EC 1.1.1.100), no gene assigned.
- R-3-Hydroxyoctadecanoyl-acyl-carrierprotein- => H2O + trans-octadec-2-enoyl-[acyl-carrier protein] in the cytosol. 3-hydroxyacyl-[acyl-carrier-protein] dehydratase (n-C18:0) (EC 4.2.1.59), encoded by CP000140_1_2137.
- H+ + NADPH + 3-oxo-cis-vacc-11-enoyl-[acyl-carrier protein] <=> NADP + (R)-3-hydroxy-cis-vacc-11-enoyl-[acyl-carrier protein] in the cytosol. 3-oxoacyl-[acyl-carrier-protein] reductase (n-C18:1) (EC 1.1.1.100), no gene assigned.
- (R)-3-hydroxy-cis-vacc-11-enoyl-[acyl-carrier protein] => H2O + trans-3-cis-11-vacceoyl-[acyl-carrier protein] in the cytosol. 3-hydroxyacyl-[acyl-carrier-protein] dehydratase (n-C18:1) (EC 4.2.1.59), encoded by CP000140_1_2137.
- H+ + NADH + trans-3-cis-11-vacceoyl-[acyl-carrier protein] <=> NAD + Octadecenoyl-ACP in the cytosol. enoyl-[acyl-carrier-protein] reductase (NADH) (n-C18:1) (EC 1.3.1.9), encoded by CP000140_1_1632.

Genes: CP000140_1_1249, CP000140_1_1905, CP000140_1_1943, CP000140_1_2968, CP000140_1_1632, CP000140_1_2286, CP000140_1_2777, CP000140_1_2794, CP000140_1_614, CP000140_1_2137

Subsystem: 8-amino-7-oxononanoate biosynthesis IV